EMBL GEMs Dorea longicatena DSM 13814: Nucleotide Metabolism
Organism: Dorea longicatena DSM 13814
3 reactions and 3 genes.
The model file names no subsystems; reactions are grouped by the subsystem or pathway that their identifiers have in BiGG, VMH, KEGG or MetaCyc, so a group may be only a fragment of its pathway.

reaction | equation | compartment | EC | gene rule | PMID
ADK2: Adenylate kinase (Inorganic triphosphate) | AMP + Inorganic triphosphate <=> ADP + Diphosphate | cytosol | 2.7.4.3 | NQ508_RS02440 [WP_022415192_1] | -
CTPS1: CTP synthase  NH3 | ATP + Ammonium + UTP => ADP + CTP + 2 H+ + Phosphate | cytosol | 6.3.4.2 | NQ508_RS04100 [WP_006426244_1] | -
MCSNAH: 5-Methylcytosine aminohydrolase | H+ + H2O + 5-Methylcytosine <=> Ammonium + Thymine | cytosol | 3.5.4.1 | WP_006428747.1 | -